585530.3 (emmamglass/ProbioticsAndWomensHealth): Nicotinate and nicotinamide metabolism
Organism: Brevibacterium mcbrellneri ATCC 49030
13 reactions and 16 genes.
The model file names no subsystems; reactions are grouped by the subsystem or pathway that their identifiers have in BiGG, VMH, KEGG or MetaCyc, so a group may be only a fragment of its pathway.
Gene identifiers with a prefix, such as blut:EW640_06280, appear to be sequence matches in KEGG and can belong to other species.

1. NAD diphosphatase (rxn38181_c), EC 3.6.1.22, 3.6.1.9
   H2O + NAD → AMP + 2 H+ + Nicotinamide ribonucleotide  (cytosol)
   Genes: blut:EW640_06280 or bri:FDF13_09205

2. Nicotinamide ribonucleotide phosphohydrolase (rxn30860_c), EC 3.1.3.5
   Nicotinamide ribonucleotide + H2O ⇌ N-Ribosylnicotinamide + Phosphate  (cytosol)
   Genes: blin:BLSMQ_0794 or amy:ADJ76_00680 or blut:EW640_07020 or bana:BARAN1_0251 or mcw:A8L33_05725

3. N-Ribosylnicotinamide:orthophosphate ribosyltransferase (rxn01646_c), EC 2.4.2.1
   Phosphate + N-Ribosylnicotinamide ⇌ Nicotinamide + H+ + Ribose 1-phosphate  (cytosol)
   Genes: bri:FDF13_07250

4. Nicotinate D-ribonucleoside:orthophosphate ribosyltransferase (rxn01647_c), EC 2.4.2.1
   Nicotinate D-ribonucleoside + Phosphate ⇌ H+ + Niacin + Ribose 1-phosphate  (cytosol)
   Genes: bri:FDF13_07250

5. Nicotinate Phosphoribosyltransferase (rxn31946_c), EC 2.4.2.11
   PPi + Nicotinate ribonucleotide ⇌ PRPP + Niacin  (cytosol)
   Genes: aaxa:NCTC10138_01451 or blut:EW640_06435

6. N-ribosylnicotinamide ribohydrolase (rxn15165_c), EC 3.2.2.-, 3.2.2.1
   H2O + N-Ribosylnicotinamide → beta-D-Ribofuranose + H+ + Nicotinamide  (cytosol)
   Genes: tbi:Tbis_2587

7. Atp:Nicotinamide-Nucleotide Adenylyltransferase, Nucleus (rxn35311_c), EC 2.7.7.1, 2.7.7.18
   ATP + Nicotinamide ribonucleotide ⇌ NAD + PPi  (cytosol)
   Genes: mul:MUL_3692 or bri:FDF13_09720

8. Nicotinamide-D-ribonucleotide amidohydrolase (rxn01669_c), EC 3.5.1.42
   H2O + Nicotinamide ribonucleotide ⇌ NH3 + Nicotinate ribonucleotide  (cytosol)
   Genes: bri:FDF13_13405

9. Nicotinate D-ribonucleotide phosphohydrolase (rxn02400_c), EC 3.1.3.5
   Nicotinate ribonucleotide + H2O → Nicotinate D-ribonucleoside + Phosphate  (cytosol)
   Genes: blin:BLSMQ_0794 or amy:ADJ76_00680 or blut:EW640_07020 or bana:BARAN1_0251 or mcw:A8L33_05725

10. Deamino-NAD+ nucleotidohydrolase (rxn02154_c), EC 3.6.1.22, 3.6.1.9
   Deamido-NAD + H2O ⇌ AMP + 2 H+ + Nicotinate ribonucleotide  (cytosol)
   Genes: blut:EW640_06280 or bri:FDF13_09205

11. Atp:Nicotinamide-Nucleotide Adenylyltransferase, Nucleus (rxn35310_c), EC 2.7.7.1, 2.7.7.18
   ATP + Nicotinate ribonucleotide → PPi + Deamido-NAD  (cytosol)
   Genes: mul:MUL_3692 or bri:FDF13_09720

12. Nad(+) Synthetase (rxn32216_c), EC 6.3.1.5, 6.3.5.1
   ATP + NH3 + Deamido-NAD → NAD + PPi + AMP + 2 H+  (cytosol)
   Genes: bri:FDF13_12175

13. Rxnbwi-19.X (rxn38696_c), EC 2.7.1.23
   ATP + NAD ⇌ NADP + ADP + H+  (cytosol)
   Genes: bri:FDF13_13040

Genes: blin:BLSMQ_0794, amy:ADJ76_00680, blut:EW640_07020, bana:BARAN1_0251, mcw:A8L33_05725, aaxa:NCTC10138_01451, blut:EW640_06435, blut:EW640_06280, bri:FDF13_09205, mul:MUL_3692, bri:FDF13_09720, bri:FDF13_13040, bri:FDF13_07250, tbi:Tbis_2587, bri:FDF13_13405, bri:FDF13_12175